NAD biosynthesis from 2-amino-3-carboxymuconate semialdehyde in an organism or community that the file does not name
Subsystem of A_muciniphila_BAA835 (cumbof/muODE), a genome-scale metabolic model of an organism or community that the file does not name. It holds 5 reactions and 2 genes.

1. ATP:nicotinamide-nucleotide adenylyltransferase, EC 2.7.7.18
   ATP + Nicotinamide ribonucleotide <=> PPi + NAD  (cytosol)

2. Nicotinate-nucleotide:pyrophosphate phosphoribosyltransferase (carboxylating), EC 2.4.2.19
   H+ + PRPP + Quinolinate => PPi + CO2 + Nicotinate ribonucleotide  (cytosol)
   Genes: NC_010655_1_1265

3. ATP:nicotinamide-nucleotide adenylyltransferase, EC 2.7.7.18
   ATP + Nicotinate ribonucleotide <=> PPi + Deamido-NAD  (cytosol)

4. deamido-NAD+:ammonia ligase (AMP-forming), EC 6.3.5.1
   NH3 + ATP + Deamido-NAD => PPi + 2 H+ + NAD + AMP  (cytosol)
   Genes: NC_010655_1_624

5. Deamido-NAD+:L-glutamine amido-ligase (AMP-forming), EC 6.3.5.1
   H2O + ATP + Deamido-NAD + L-Glutamine => PPi + 2 H+ + NAD + AMP + L-Glutamate  (cytosol)
   Genes: NC_010655_1_624

Genes: NC_010655_1_624, NC_010655_1_1265